One subsystem of Path2Models BMID000000140206, a genome-scale metabolic model of Cytophaga hutchinsonii (strain ATCC 33406 / NCIMB 9469): 1 reaction and 6 genes.
The model assigns no subsystems; reactions are grouped by the KEGG pathway of their KEGG reaction, so a group may be only a fragment of its pathway. Arrows are two-way because the pipeline did not curate directions.

1. Urea amidohydrolase, EC 3.5.1.5
   2 H(+) + urea + H2O ⇌ CO(2) + 2 NH4(+)  (intracellular)
   Genes: CHU_1260 or CHU_1261 or MetaCyc_GJ83_1258_MONOMER or MetaCyc_GJ83_1259_MONOMER or MetaCyc_GJ83_1260_MONOMER or MetaCyc_GJ83_1262_MONOMER
   KEGG R00131

Subsystem: Atrazine degradation